Pyrimidine synthesis in Escherichia coli chi7122
Subsystem of AGORA2 Escherichia coli chi7122, a genome-scale metabolic model of Escherichia coli chi7122, version 2.01. It holds 23 reactions and 22 genes.

- 2 ATP + L-glutamine + Water + Bicarbonate → 2 ADP + Carbamoyl phosphate + L-glutamate + 2 proton + hydrogenphosphate in the cytosol. Carbamoyl-Phosphate Synthase (Glutamine-Hydrolysing) (EC 6.3.5.5), encoded by 475609.3.29_4.peg or 475609.3.30_1.peg.
- L-aspartate + Carbamoyl phosphate → N-Carbamoyl-L-aspartate + proton + hydrogenphosphate in the cytosol. aspartate carbamoyltransferase (EC 2.1.3.2), encoded by 475609.3.4490_5.peg.
- (S)-dihydroorotate + Water ⇌ N-Carbamoyl-L-aspartate + proton in the cytosol. Dihydroorotase (EC 3.5.2.3), encoded by 475609.3.1179_6.peg.
- ATP + L-glutamine + Water + UTP → ADP + CTP + L-glutamate + 2 proton + hydrogenphosphate in the cytosol. CTP Synthase (Glutamine) (EC 6.3.4.2), encoded by 475609.3.2918_19.peg.
- (S)-dihydroorotate + Ubiquinone-8 → Orotate + Ubiquinol-8 in the cytosol. dihydoorotic acid dehydrogenase (quinone8) (EC 1.3.5.2), encoded by 475609.3.1058_12.peg.
- Orotate + 5-Phospho-alpha-D-ribose 1-diphosphate → Orotidine 5-phosphate + Diphosphate in the cytosol. Orotidine-5-phosphate pyrophosphate phosphoribosyltransferase (EC 2.4.2.10), encoded by 475609.3.3835_13.peg.
- proton + Orotidine 5-phosphate → Carbon dioxide + UMP in the cytosol. Orotidine-5-Phosphate Decarboxylase (EC 4.1.1.23), encoded by 475609.3.1384_14.peg.
- (S)-dihydroorotate + Menaquinone 8 → Menaquinol 8 + Orotate in the cytosol. dihydroorotic acid (menaquinone-8) (EC 1.3.5.2), encoded by 475609.3.1058_12.peg.
- ATP + Uridine → ADP + proton + UMP in the cytosol. Uridine Kinase (ATP:Uridine) (EC 2.7.1.213, 2.7.1.48), encoded by BN16_RS11650 or WP_001295424.1 or (WP_000808373.1 or BN16_RS07990).
- Cytidine + dCTP → CMP + dCDP + proton in the cytosol. cytidine kinase (dCTP:Cytidine) (EC 2.7.1.48), encoded by BN16_RS11650 or (WP_000808373.1 or BN16_RS07990).
- Cytidine + dUTP → CMP + dUDP + proton in the cytosol. cytidine kinase (dUTP:Cytidine) (EC 2.7.1.48), encoded by BN16_RS11650 or (WP_000808373.1 or BN16_RS07990).
- Cytidine + dATP → CMP + dADP + proton in the cytosol. cytidine kinase (dATP:Cytidine) (EC 2.7.1.48), encoded by BN16_RS11650 or (BN16_RS07990 or WP_000808373.1).
- Cytidine + dGTP → CMP + dGDP + proton in the cytosol. cytidine kinase (dGTP:Cytidine) (EC 2.7.1.48), encoded by BN16_RS11650 or (BN16_RS07990 or WP_000808373.1).
- Cytidine + dTTP → CMP + dTDP + proton in the cytosol. cytidine kinase (dTTP:Cytidine) (EC 2.7.1.48), encoded by BN16_RS11650 or (BN16_RS07990 or WP_000808373.1).
- GTP + Uridine → GDP + proton + UMP in the cytosol. uridine kinase (GTP:Uridine) (EC 2.7.1.48), encoded by BN16_RS11650 or WP_001295424.1 or (WP_000808373.1 or BN16_RS07990).
- ITP(3-) + Uridine → proton + IDP(3-) + UMP in the cytosol. uridine kinase (ITP:Uridine) (EC 2.7.1.48), encoded by BN16_RS11650 or WP_001295424.1 or (WP_000808373.1 or BN16_RS07990).
- Uridine + UTP → proton + UDP + UMP in the cytosol. uridine kinase (UTP:Uridine) (EC 2.7.1.48), encoded by BN16_RS11650 or (BN16_RS07990 or WP_000808373.1).
- dCTP + Uridine → dCDP + proton + UMP in the cytosol. uridine kinase (dCTP:Uridine) (EC 2.7.1.48), encoded by BN16_RS11650 or (BN16_RS07990 or WP_000808373.1).
- dUTP + Uridine → dUDP + proton + UMP in the cytosol. uridine kinase (dUTP:Uridine) (EC 2.7.1.48), encoded by BN16_RS11650 or (WP_000808373.1 or BN16_RS07990).
- dATP + Uridine → dADP + proton + UMP in the cytosol. uridine kinase (dATP:Uridine) (EC 2.7.1.48), encoded by BN16_RS11650 or (BN16_RS07990 or WP_000808373.1).
- dGTP + Uridine → dGDP + proton + UMP in the cytosol. uridine kinase (dGTP:Uridine) (EC 2.7.1.48), encoded by BN16_RS11650 or (BN16_RS07990 or WP_000808373.1).
- dTTP + Uridine → dTDP + proton + UMP in the cytosol. uridine kinase (dTTP:Uridine) (EC 2.7.1.48), encoded by BN16_RS11650 or (BN16_RS07990 or WP_000808373.1).
- alpha-D-Ribose 5-phosphate + uracil ⇌ Water + Pseudouridine 5-phosphate in the cytosol. yUMP synthetase (EC 4.2.1.70), encoded by (BN16_RS10375 and BN16_RS06085) or ((WP_000846343.1 or BN16_RS15985) and (BN16_RS08880 or WP_000079100.1) and BN16_RS21150 and BN16_RS11115 and BN16_RS15235 and BN16_RS15740).

Genes: 475609.3.4490_5.peg, 475609.3.29_4.peg, 475609.3.30_1.peg, 475609.3.2918_19.peg, 475609.3.1058_12.peg, 475609.3.1179_6.peg, 475609.3.1384_14.peg, 475609.3.3835_13.peg, BN16_RS11650, WP_001295424.1, WP_000808373.1, BN16_RS07990, BN16_RS10375, BN16_RS06085, WP_000846343.1, BN16_RS15985, BN16_RS08880, WP_000079100.1, BN16_RS21150, BN16_RS11115, BN16_RS15235, BN16_RS15740